One subsystem of Path2Models BMID000000141454, a genome-scale metabolic model of Kitasatospora setae (strain ATCC 33774 / DSM 43861 / JCM 3304 / KCC A-0304 / NBRC 14216 / KM-6054): 6 reactions and 10 genes.
The model assigns no subsystems; reactions are grouped by the KEGG pathway of their KEGG reaction, so a group may be only a fragment of its pathway. Arrows are two-way because the pipeline did not curate directions.

- H2O + citraconate(2-) <=> D-erythro-3-methylmalate(2-) in the intracellular. R03898 (EC 4.2.1.35), encoded by KSE_51400 or KSE_51410.
- NADH(2-) + CO(2) + 2-oxobutanoate <=> D-erythro-3-methylmalate(2-) + NAD(+) in the intracellular. (2R,3S)-3-methylmalate:NAD+ oxidoreductase (EC 1.1.1.85, 1.1.1.n5), encoded by KSE_51240.
- H2O + citraconate(2-) <=> D-citramalate(2-) in the intracellular. (R)-2-Methylmalate hydro-lyase (EC 4.2.1.35), encoded by KSE_51400 or KSE_51410.
- H(+) + 2 pyruvate <=> CO(2) + 2-acetyllactate in the intracellular. pyruvate:pyruvate acetaldehydetransferase (decarboxylating) (EC 2.2.1.6, 4.1.3.18), encoded by KSE_51180 or KSE_51190 or MetaCyc_GJFD_5120_MONOMER or MetaCyc_GJFD_5121_MONOMER.
- 2 pyruvate <=> 4-hydroxy-4-methyl-2-oxoglutarate(2-) in the intracellular. 4-hydroxy-4-methyl-2-oxoglutarate pyruvate-lyase (pyruvate-forming) (EC 4.1.3.17), encoded by KSE_75160.
- CoA + itaconate(2-) + ATP <=> itaconyl-CoA(5-) + ADP + phosphate in the intracellular. Itaconate:CoA ligase (ADP-forming) (EC 6.2.1.5), encoded by KSE_30750 or KSE_30760.

Genes: KSE_51400, KSE_51410, KSE_51240, KSE_51180, KSE_51190, MetaCyc_GJFD_5120_MONOMER, MetaCyc_GJFD_5121_MONOMER, KSE_75160, KSE_30750, KSE_30760

Subsystem: C5-Branched dibasic acid metabolism